One carbon pool by folate in Pseudomonas aeruginosa
Subsystem of Pseudomonas_aeruginosa_W16407_SEED_model (liaochen1988/Source_code_for_Pseudomonas_Metabolomics_Paper), a genome-scale metabolic model of Pseudomonas aeruginosa. It holds 10 reactions and 7 genes.
The model file names no subsystems; reactions are grouped by the subsystem or pathway that their identifiers have in BiGG, VMH, KEGG or MetaCyc, so a group may be only a fragment of its pathway.

1. 5-methyltetrahydrofolate:NADP+ oxidoreductase (rxn00910_c0), EC 1.5.1.20
   NADP + 5-Methyltetrahydrofolate <-> NADPH + H+ + 5-10-Methylenetetrahydrofolate  (cytosol_0)
   Genes: fig|287.6633.peg.455

2. 5,10-methylenetetrahydrofolate:NADP+ oxidoreductase (rxn00907_c0), EC 1.5.1.5
   NADP + 5-10-Methylenetetrahydrofolate <-> NADPH + 5-10-Methenyltetrahydrofolate  (cytosol_0)
   Genes: fig|287.6633.peg.3780 and fig|287.6633.peg.3780

3. 5,10-Methenyltetrahydrofolate 5-hydrolase(decyclizing) (rxn01211_c0), EC 3.5.4.9
   H2O + 5-10-Methenyltetrahydrofolate <-> H+ + 10-Formyltetrahydrofolate  (cytosol_0)
   Genes: fig|287.6633.peg.3780 and fig|287.6633.peg.3780

4. rxn03005 (rxn03005_c0), EC 2.1.2.2
   2 H+ + Tetrahydrofolate + N-Formyl-GAR <-> H2O + 5-10-Methenyltetrahydrofolate + GAR  (cytosol_0)
   Genes: fig|287.6633.peg.4680

5. S Aminomethyldihydrolipoylprotein 6S tetrahydrofolate aminomethyltransferase ammonia forming (rxn01652_c0), EC 2.1.2.10
   H2O + 5-10-Methenyltetrahydrofolate <-> H+ + 5-Formyltetrahydrofolate  (cytosol_0)
   Genes: fig|287.6633.peg.4680

6. 5-Formyltetrahydrofolate:L-glutamate N-formiminotransferase (rxn02283_c0), EC 2.1.2.5
   L-Glutamate + 5-Formyltetrahydrofolate <-> H+ + Tetrahydrofolate + N-Formyl-L-glutamate  (cytosol_0)
   Genes: fig|287.6633.peg.18

7. 5,6,7,8-Tetrahydrofolate:NADP+ oxidoreductase (rxn00686_c0), EC 1.5.1.3
   NADP + Tetrahydrofolate <-> NADPH + H+ + Dihydrofolate  (cytosol_0)
   Genes: fig|287.6633.peg.1727 or fig|287.6633.peg.371

8. Dihydrofolate:NADP+ oxidoreductase (rxn01602_c0), EC 1.5.1.3
   NADP + Dihydrofolate <-> NADPH + H+ + Folate  (cytosol_0)
   Genes: fig|287.6633.peg.1727 or fig|287.6633.peg.371

9. 5-Formyltetrahydrofolate cyclo-ligase (ADP-forming) (rxn01653_c0), EC 6.3.3.2
   ATP + 5-Formyltetrahydrofolate -> ADP + Phosphate + 5-10-Methenyltetrahydrofolate  (cytosol_0)
   Genes: fig|287.6633.peg.6074

10. 5-methyltetrahydrofolate:NAD+ oxidoreductase (rxn04954_c0), EC 1.5.1.20
   NAD + 5-Methyltetrahydrofolate <-> NADH + H+ + 5-10-Methylenetetrahydrofolate  (cytosol_0)
   Genes: fig|287.6633.peg.455